Exchange and demand reactions in Achromobacter xylosoxidans
Subsystem of Achromobacter xylosoxidans JMCD_G1433 (cristalzucsd/Achromobacter_xylosoxidans), a genome-scale metabolic model of Achromobacter xylosoxidans. It holds 356 reactions.

Boundary reactions, extracellular, both ways: Phosphate; CO2; Iron (Fe3+); H+; Manganese; Succinate; Fe2+; Zinc; Magnesium; Calcium; Nickel; Copper; Selenate; Co2+; H2O; Molybdate; Sulfate; Ammonium; Potassium; Sodium; Chloride; O2; Tungstate; Selenite.

Boundary reactions, extracellular, leaves the system: L-Methionine; L-Methionine Sulfoxide; N-Acetyl-D-glucosamine; Cellobiose; L-Carnitine; Hypoxanthine; L-Isoleucine; Choline; L-Lactate; L-Leucine; D-Gluconate; Nitrate; Ornithine; L-Glutamine; L-Proline; Glycerol; D-Mannose; Adenine; 4-Aminobutanoate; Acetate; 2-Oxoglutarate; L-Alanine; L-Arginine; L-Aspartate; Pyruvate; Thymidine; D-Ribose; L-Tyrosine; Cytidine; Deoxycytidine; Fumarate; D-Sorbitol; L-Glutamate; Guanine; Biotin; Putrescine; Spermidine; Thymine; Xanthosine; D-Glucose; Allantoin; Uracil; L-Valine; Xanthine; Deoxyguanosine; L-Arabinose; D-Fructose; D-Galactose; D-Xylose; Deoxyuridine; Formate; Glycine; Hydrogen; L-Lysine; L-Serine; Thiamin; L-Tryptophan; Deoxyinosine; FMN; Oxidized glutathione; Trimethylamine N-oxide; Acetaldehyde; Melibiose; Sucrose; Trehalose; Hexadecenoate (n-C16:1); D-Lactate; Tetradecenoate (n-C14:1); Hydrogen sulfide; Reduced glutathione; Meso-2,6-Diaminoheptanedioate; N-Acetylneuraminate; AMP; Dihydroxyacetone; L-Fucose; D-Methionine; L-tartrate; Taurine; Maltopentaose; D-Glyceraldehyde; D-Glucuronate; NMN; Urea; D-Fructose 6-phosphate; L-Rhamnose; Tetradecanoate (n-C14:0); Glycolate; D-Glucose 6-phosphate; 2-Dehydro-3-deoxy-D-gluconate; S-Methyl-L-methionine; D-Galactarate; L-Idonate; Indole; 3-hydroxycinnamic acid; Acetoacetate; N-Acetyl-D-mannosamine; D-Galacturonate; Adenosine; Inosine; Glycerol 3-phosphate; Butyrate (n-C4:0); Lactose; Octadecanoate (n-C18:0); Cob(I)alamin; Nicotinate; Deoxyadenosine; D-Serine; D-Glucosamine 6-phosphate; 1,5-Diaminopentane; Octadecenoate (n-C18:1); Cyanate; D-Galactonate; Glycine betaine; Sulfite; L-Ascorbate; Beta-Alanine; Agmatine; Myo-Inositol hexakisphosphate; Phosphonate; Hexanoate (n-C6:0); L-Lyxose; N-Acetylmuramate; Decanoate (n-C10:0); D-Allose; Octanoate (n-C8:0); Gamma-butyrobetaine; L-Xylulose; GDP; GTP; Trimethylamine; D-Fructuronate; Maltotriose; Cobinamide; Aerobactin; Coprogen; Methane; Adenosylcobalamin; Propionate (n-C3:0); Nitric oxide; Flavin adenine dinucleotide oxidized; Methanol; Fe(III)dicitrate; Fe(III)hydroxamate; Ferrichrome; Fe-enterobactin; Generic ferrioxamine-Fe-III; 3 AMP; Guanosine 3 phosphate; 3 UMP; (R)-Glycerate.

Boundary reactions, extracellular, leaves the system: (enterobacterial common antigen)x4 core oligosaccharide lipid A; D-Malate; Mercury charged 2; Protoheme; Methanesulfonate; 2',3'-Cyclic AMP; 2',3'-Cyclic GMP; 2',3'-Cyclic UMP; Sulfoacetate; Butanesulfonate; Ethanesulfonate; Tyramine; IMP; Fe(III)hydoxamate, unloaded; 2,3-diaminopropionate; Cadmium; Enterochelin; Ferrichrome minus Fe(III); Cys Gly; N,N'-diacetylchitobiose; GMP; Hydrogen peroxide; UMP; Pyridoxamine; Fructoselysine; Phosphoethanolamine KDO(2)-lipid (A); Hepta-acylated core oligosaccharide lipid A (E. coli); Ethanolamine; Hexadecanoate (n-C16:0); D-Glucarate; D-Alanine; D-Mannitol; Maltose; (R)-Pantothenate; L-Asparagine; Citrate; L-Malate; D-Glucosamine; Myo-Inositol; L-Phenylalanine; L-Threonine; Uridine; Dodecanoate (n-C12:0); Alpha-D-Ribose 5-phosphate; Glycerol 2-phosphate; Hepta-acylated KDO(2)-lipid (A); CMP; Maltohexaose; Cytosine; Ethanol; Sn-Glycero-3-phosphoethanolamine; Phenylacetaldehyde; L-Histidine; Dimethyl sulfoxide; (S)-Propane-1,2-diol; Phenylpropanoate; N-Acetyl-D-glucosamine 1-phosphate; Galactitol; D-Glucuronate 1-phosphate; L-Threonine O-3-phosphate; Formaldehyde; Pyridoxine; N-Acetyl-D-galactosamine; Sulfur dioxide; Dimethyl sulfide; N-Acetyl-D-galactosamine 1-phosphate; Hydrogen cyanide; Phosphotyrosine; UDP-N-acetyl-D-glucosamine; UDP-N-acetyl-D-galactosamine; UDPglucose; UDPgalactose; UDP-D-glucuronate; 1,4-alpha-D-glucan; O-Phospho-L-serine; Xanthosine 5'-phosphate; DAMP; DIMP C10H12N4O7P; Isethionic acid; Arsenite; Thiocyanate; Ferric 2,3-dihydroxybenzoylserine; Ferroxamine minus Fe(3); Sn-Glycero-3-phosphocholine; Glycerophosphoglycerol; Sn-Glycero-3-phospho-1-inositol; Glycerophosphoserine; Phenethylamine; 3,4-Dihydroxyphenylacetaldehyde; L-Cysteine; Guanosine; Orotate; 2(alpha-D-Mannosyl)-D-glycerate; L-methionine-R-sulfoxide; DGMP; 4-Hydroxyphenylacetaldehyde; 3-(3-hydroxy-phenyl)propionate; D-Mannose 6-phosphate; Thiosulfate; Nitrous oxide; Maltotetraose; D-Alanyl-D-alanine; DTMP; Lipoate; Pyridoxal; D-Glucose 1-phosphate; L-Prolinylglycine; Beta D-Galactose; DUMP; (R)-Propane-1,2-diol; Superoxide anion; Alpha-D-Galactose 1-phosphate; DCMP; 2',3'-Cyclic CMP; 3 CMP; Urate; Shikimate; Coprogen unloaded (no Fe(III)); Silver; D-Cysteine; O-Acetyl-L-serine; Cu+; Aerobactin minus Fe3; Dopamine; D-tartrate; L-Galactonate; L-Homoserine; D-Carnitine; L-alanine-D-glutamate-meso-2,6-diaminoheptanedioate-D-alanine; 5-Dehydro-D-gluconate; L-alanine-D-glutamate-meso-2,6-diaminoheptanedioate; Psicoselysine; N-Acetyl-D-glucosamine(anhydrous)N-Acetylmuramic acid; Propanal; L-alanine-D-glutamate; 5-Methylthio-D-ribose; L-alanine-L-glutamate; Tetracycline; Minocycline; Arbutin; D-Xylonate; (2R,4S)-2-methyl-2,3,3,4-tetrahydroxytetrahydrofuran; Doxorubicin; 2,3-Dihydroxypropane-1-sulfonate; Cesium ion; Fusidic acid; Methylphosphonic acid; Chloramphenicol; Novobiocin; 2 Deoxy D glucose.

Boundary reactions, extracellular, leaves the system: Sulphoquinovose; 4-aminobenzoyl-glutamate; Rifampin; 1-O-methyl-Beta-D-glucuronate; Quinate; 3-Hydroxypropanoate; 2-Oxobutanoate; Glyoxylate; Glycogen; Gamma-glutamyl-gamma aminobutyric acid; 4-Hydroxybenzoate; Oxalate; N-Acetyl-L-glutamate; D-Glutamate; L-Citrulline; Hydroxylamine; Gly asp L; Gly glu L; L alanylglycine; Gly pro L; Ala L asp L; Ala Gln; Ala L glu L; Ala His; Ala Leu; Ala L Thr L; Gly asn L; Gly Gln; Gly Met; Met L ala L.

Boundary reactions, cytoplasm, leaves the system: Uracil.

Boundary reactions, extracellular, closed by default: Nitrite.